Phosphatidylcholine/Phosphatidylethanolamine Biosynthesis PC(14:0/14:0) | PE(14:0/14:0) (SMP0100121, PW101148)

Organism: Caenorhabditis elegans
Category: Metabolic

Summary
Phosphatidylcholines (PC) are a class of phospholipids that incorporate a phosphocholine headgroup into a diacylglycerol backbone. They are the most abundant phospholipid in eukaryotic cell membranes and has both structural and signalling roles. In eukaryotes, there exist two phosphatidylcholine biosynthesis pathways: the Kennedy pathway and the methylation pathway. The Kennedy pathway begins with the direct phosphorylation of free choline into phosphocholine followed by conversion into CDP-choline and subsequently phosphatidylcholine. It is the major synthesis route in animals. In the visualization, all enzymes that are dark green in colour are membrane-localized. The first reaction of the Kennedy pathway involves the cytosol-localized enzyme choline/ethanolamine kinase catalyzing the conversion of choline into phosphocholine. Second, choline-phosphate cytidylyltransferase, localized to the endoplasmic reticulum membrane, catalyzes the conversion of phosphocholine to CDP-choline. Last, choline/ethanolaminephosphotransferase catalyzes phosphatidylcholine biosynthesis from CDP-choline. It requires either magnesium or manganese ions as cofactors. A parallel Kennedy pathway forms phosphatidylethanolamine from ethanolamine. Phosphatidylethanolamines (PE) are a class of phospholipids that incorporate a phosphoric acid headgroup into a diacylglycerol backbone. They are the second most abundant phospholipid in eukaryotic cell membranes, and contrary to phosphatidylcholine, they are concentrated with phosphatidylserine in the cell membrane's inner leaflet. Phosphatidylethanolamine is also synthesized from phosphatidylserine at the mitochondrial inner membrane by phosphatidylserine decarboxylase. Phosphatidylserine, itself, is synthesized using a base-exchange reaction with phosphatidylcholine. This reaction is catalyzed by phosphatidylserine synthase which is located in the endoplasmic reticulum membrane.

Reactions
1. Ethanolamine + Adenosine triphosphate => Adenosine diphosphate + Hydrogen Ion + O-Phosphoethanolamine; catalysed by Putative choline kinase B3 (ckb-3); EC 2.7.1.82
2. Cytidine triphosphate + O-Phosphoethanolamine => CDP-Ethanolamine + Pyrophosphate; catalysed by Phosphocholine CYtidylylTransferase (pcyt-2.1); EC 2.7.7.14
3. DG(14:0/14:0/0:0) + CDP-Ethanolamine => Cytidine monophosphate + PE(14:0/14:0); catalysed by Choline/EthanolaminePhosphoTransferase (cept-1)
4. Transport: PE(14:0/14:0) [Endoplasmic Reticulum Membrane] => PE(14:0/14:0) [Mitochondrial Inner Membrane]
5. Transport: PS(14:0/14:0) [Endoplasmic Reticulum Membrane] => PS(14:0/14:0) [Mitochondrial Inner Membrane]
6. PS(14:0/14:0) => Carbon dioxide + PE(14:0/14:0); catalysed by Phosphatidylserine decarboxylase proenzyme, mitochondrial (psd-1)
7. Choline + Adenosine triphosphate => Adenosine diphosphate + Phosphorylcholine; catalysed by Putative choline kinase B3 (ckb-3)
8. Cytidine triphosphate + Phosphorylcholine => CDP-Choline + Pyrophosphate; catalysed by Putative choline-phosphate cytidylyltransferase (pcyt-1); EC 2.7.7.15
9. DG(14:0/14:0/0:0) + CDP-Choline => Cytidine monophosphate + PC(14:0/14:0) + Hydrogen Ion; catalysed by Choline/EthanolaminePhosphoTransferase (cept-1)
10. PC(14:0/14:0) + L-Serine => PS(14:0/14:0) + Choline; catalysed by PhosphatidylSerine SYnthase (pssy-1); EC 2.7.8.-

Proteins
PhosphatidylSerine SYnthase (pssy-1, Q09643); Phosphocholine CYtidylylTransferase (pcyt-2.1, X5LPX5); Putative choline-phosphate cytidylyltransferase (pcyt-1, P49583); Phosphatidylserine decarboxylase proenzyme, mitochondrial (psd-1, Q10949); Choline/EthanolaminePhosphoTransferase (cept-1, G5EC09); Putative choline kinase B3 (ckb-3, P46560)

Metabolites
Adenosine diphosphate; Adenosine triphosphate; CDP-Choline; CDP-Ethanolamine; Carbon dioxide; Choline; Cytidine monophosphate; Cytidine triphosphate; DG(14:0/14:0/0:0); Ethanolamine; Hydrogen Ion; L-Serine; O-Phosphoethanolamine; PC(14:0/14:0); PE(14:0/14:0); PS(14:0/14:0); Phosphorylcholine; Pyrophosphate

References
PMID 28978773, PMID 26121959